Model Exported from COBRA Toolbox (hongzhonglu/yeast_GEM_multi_omics_analysis): Arginine and proline metabolism
Organism: Saccharomyces cerevisiae S288C
24 reactions and 16 genes.

reaction | equation | compartment | EC | gene rule | PMID
r_0145: adenosylmethionine decarboxylase | H+ + S-adenosyl-L-methionine => CO2 + S-adenosylmethioninamine | cytoplasm | - | SPE2 | -
r_1001: spermidine synthase | putrescine + S-adenosylmethioninamine => 5'-S-methyl-5'-thioadenosine + H+ + spermidine | cytoplasm | - | SPE3 | -
r_0331: deoxyhypusine synthase, cytosolic/mitochondrial | H2O + spermidine + ubiquinone-6 => 4-aminobutanal + trimethylenediamine + ubiquinol-6 | cytoplasm | - | DYS1 | -
r_1002: spermine synthase | S-adenosylmethioninamine + spermidine => 5'-S-methyl-5'-thioadenosine + H+ + spermine | cytoplasm | - | SPE4 | -
r_0937: poylamine oxidase | H2O + oxygen + spermine => 3-aminopropanal + hydrogen peroxide + spermidine | cytoplasm | - | FMS1 | -
r_2050: spermidine acetyltransferase | acetyl-CoA + spermidine => CoA + H+ + N(1)-acetylspermidine | cytoplasm | - | - | -
r_1739: diamine transaminase | acetyl-CoA + spermine => CoA + H+ + N(1)-acetylspermine | cytoplasm | - | PAA1 | -
r_0199: amidase | 4-guanidinobutanamide + H2O => 4-guanidinobutanoic acid + ammonium | cytoplasm | - | AMD2 or HER2 | -
r_0201: Aminobutyraldehyde dehydrogenase | 4-aminobutanal + H2O + NAD => gamma-aminobutyrate + 2 H+ + NADH | cytoplasm | - | ALD4 | -
r_0672: L-1-pyrroline-3-hydroxy-5-carboxylate dehydrogenase | 1-pyrroline-3-hydroxy-5-carboxylic acid + 2 H2O + NAD <=> erythro-4-hydroxy-L-glutamic acid + H+ + NADH | cytoplasm | - | PUT2 | -
r_0673: L-4-hydroxyglutamate semialdehyde dehydrogenase | H2O + L-4-hydroxyglutamic semialdehyde + NAD <=> erythro-4-hydroxy-L-glutamic acid + 2 H+ + NADH | cytoplasm | - | PUT2 | -
r_0681: L-erythro-4-hydroxyglutamate:2-oxoglutarate aminotransferase | 2-oxoglutarate + erythro-4-hydroxy-L-glutamic acid => 4-hydroxy-2-oxoglutarate + L-glutamate | cytoplasm | - | AAT2 | -
r_0468: glutamate 5-kinase | ATP + L-glutamate => ADP + L-gamma-glutamyl phosphate | cytoplasm | - | PRO1 | -
r_0473: glutamate-5-semialdehyde dehydrogenase | H+ + L-gamma-glutamyl phosphate + NADPH => L-glutamic 5-semialdehyde + NADP(+) + phosphate | cytoplasm | - | PRO2 | -
r_1887: L-glutamate 5-semialdehyde dehydratase | L-glutamic 5-semialdehyde <=> 1-pyrroline-5-carboxylate + H+ + H2O | cytoplasm | - | - | -
r_0957: pyrroline-5-carboxylate reductase | 1-pyrroline-5-carboxylate + 2 H+ + NADPH => L-proline + NADP(+) | cytoplasm | - | PRO3 | -
r_0683: L-erythro-4-hydroxyglutamate:2-oxoglutarate aminotransferase | 2-oxoglutarate + erythro-4-hydroxy-L-glutamic acid => 4-hydroxy-2-oxoglutarate + L-glutamate | cytoplasm | - | AAT2 | -
r_0819: ornithine transaminase | 2-oxoglutarate + ornithine => L-glutamate + L-glutamic 5-semialdehyde | cytoplasm | - | CAR2 | -
r_0940: proline oxidase (NAD) | FAD + L-proline => 1-pyrroline-5-carboxylate + FADH2 | cytoplasm | - | PUT1 | -
r_1871: L-1-pyrroline-3-hydroxy-5-carboxylate spontaneous conversion to L-4-hydroxyglutamate semialdehyde | 1-pyrroline-3-hydroxy-5-carboxylic acid + H+ + H2O => L-4-hydroxyglutamic semialdehyde | cytoplasm | - | - | -
r_4363: R07420 | N-phosphocreatine => phosphate + creatinine | cytoplasm | - | - | -
r_4366: ATP:L-arginine Nomega-phosphotransferase | ADP + H+ + N(omega)-phospho-L-arginine <=> ATP + L-arginine | cytoplasm | - | - | -
r_0687: L-hydroxyproline reductase (NADP) | 1-pyrroline-3-hydroxy-5-carboxylic acid + 2 H+ + NADPH => NADP(+) + trans-4-hydroxy-L-proline | cytoplasm | - | PRO3 | -
r_4760: trans-4-hydroxy-L-proline dehydrogenase | NAD + trans-4-hydroxy-L-proline <=> 1-pyrroline-3-hydroxy-5-carboxylic acid + 2 H+ + NADH | cytoplasm | - | PRO3 | -

Genes: SPE2, AMD2, HER2, ALD4, DYS1, PRO1, PRO2, PUT2, AAT2, PRO3, CAR2, FMS1, PUT1, SPE3, SPE4, PAA1